Chlorocyclohexane and chlorobenzene degradation in an organism or community that the file does not name
Subsystem of HOT1A3_Union_nogap_model_SEED_model (wosnat/HOT1A3-model), a genome-scale metabolic model of an organism or community that the file does not name. It holds 16 reactions and 8 genes.
The model file names no subsystems; reactions are grouped by the subsystem or pathway that their identifiers have in BiGG, VMH, KEGG or MetaCyc, so a group may be only a fragment of its pathway.

- NAD + 3,6-Dichloro-cis-1,2-dihydroxycyclohexa-3,5-diene <-> NADH + H+ + 3,6-Dichlorocatechol in the cytosol_0. rxn03698 (EC 1.3.1.-), encoded by ACZ81_RS16325 or ACZ81_RS19190 or ACZ81_RS06825.
- H2O + Protoanemonin <-> H+ + cis-Acetylacrylate in the cytosol_0. Protoanemonin lactonohydrolase (EC 3.1.1.45), encoded by ACZ81_RS14190.
- H2O + 2,5-Dichloro-carboxymethylenebut-2-en-4-olide <-> H+ + 2,5-Dichloro-4-oxohex-2-enedioate in the cytosol_0. 4-carboxymethylenebut-2-en-4-olide lactonohydrolase (EC 3.1.1.45), encoded by ACZ81_RS14190.
- H2O + 4-Carboxymethylenebut-2-en-4-olide <-> H+ + Maleylacetate in the cytosol_0. 4-Carboxymethylenebut-2-en-4-olide lactonohydrolase (EC 3.1.1.45), encoded by ACZ81_RS14190.
- H2O + trans-4-Carboxymethylenebut-2-en-4-olide <-> H+ + Maleylacetate in the cytosol_0. 4-carboxymethylenebut-2-en-4-olide lactonohydrolase (EC 3.1.1.45), encoded by ACZ81_RS14190.
- H2O + cis-2-Chlorodienelactone <-> H+ + 2-Chloromaleylacetate in the cytosol_0. rxn03801 (EC 3.1.1.45), encoded by ACZ81_RS14190.
- H2O + beta-BHC <-> H+ + Cl- + beta-2,3,4,5,6-Pentachlorocyclohexanol in the cytosol_0. beta-hexachlorocyclohexane halidohydrolase (EC 3.8.1.5), encoded by ACZ81_RS08645.
- H2O + beta-2,3,4,5,6-Pentachlorocyclohexanol <-> H+ + Cl- + beta-2,3,5,6-Tetrachloro-1,4-cyclohexanediol in the cytosol_0. beta-2,3,4,5,6-Pentachlorocyclohexanol halidohydrolase (EC 3.8.1.5), encoded by ACZ81_RS08645.
- H+ + Cl- + Oxidized glutathione + Quinol <-> 2 GSH + Chloroquinol in the cytosol_0. rxn06893 (EC 2.5.1.-), encoded by ACZ81_RS04850.
- 2 GSH + 2,5-Dichlorohydroquinone <-> H+ + Cl- + Oxidized glutathione + Chloroquinol in the cytosol_0. rxn03581 (EC 2.5.1.-), encoded by ACZ81_RS04850.
- 2 GSH + 2,3,6-Trichlorohydroquinone <-> H+ + Cl- + Oxidized glutathione + 2,6-Dichlorohydroquinone in the cytosol_0. rxn03703 (EC 1.21.4.a, 1.8.99.-, 2.5.1.-), encoded by ACZ81_RS04850.
- H2O + 2,4,5-Trichloro-2,5-cyclohexadiene-1-ol <-> H+ + Cl- + 2,5-Dichloro-2,5-cyclohexadiene-1,4-diol in the cytosol_0. rxn03671 (EC 3.8.1.5), encoded by ACZ81_RS08645.
- 2 GSH + Tetrachlorohydroquinone <-> H+ + Cl- + Oxidized glutathione + 2,3,6-Trichlorohydroquinone in the cytosol_0. rxn03702 (EC 1.8.99.-, 2.5.1.-), encoded by ACZ81_RS04850.
- H2O + 1,3,4,6-Tetrachloro-1,4-cyclohexadiene <-> H+ + Cl- + 2,4,5-Trichloro-2,5-cyclohexadiene-1-ol in the cytosol_0. 1,3,4,6-Tetrachloro-1,4-cyclohexadiene chlorohydrolase (EC 3.8.1.5), encoded by ACZ81_RS08645.
- H2O + Chloroacetic acid <-> H+ + Cl- + Glycolate in the cytosol_0. Chloroacetic acid halidohydrolase (EC 3.8.1.2, 3.8.1.3), encoded by ACZ81_RS08500 or ACZ81_RS01495.
- NAD + 2,5-Dichloro-2,5-cyclohexadiene-1,4-diol <-> NADH + H+ + 2,5-Dichlorohydroquinone in the cytosol_0. 2,5-dichloro-2,5-cyclohexadiene-1,4-diol:NAD+ oxidoreductase (EC 1.3.1.-), encoded by ACZ81_RS06825 or ACZ81_RS16325 or ACZ81_RS19190.

Genes: ACZ81_RS06825, ACZ81_RS16325, ACZ81_RS19190, ACZ81_RS08645, ACZ81_RS04850, ACZ81_RS14190, ACZ81_RS08500, ACZ81_RS01495